Path2Models BMID000000142091: Biosynthesis of siderophore group nonribosomal peptides
Organism: Natronobacterium gregoryi (strain ATCC 43098 / CCM 3738 / NCIMB 2189 / SP2)
1 reaction and 1 gene.
The model assigns no subsystems; reactions are grouped by the KEGG pathway of their KEGG reaction, so a group may be only a fragment of its pathway. Arrows are two-way because the pipeline did not curate directions.

1. chorismate hydroxymutase, EC 5.4.4.2, 5.4.99.6
   chorismate(2-) ⇌ isochorismate(2-)  (intracellular)
   Genes: NATGR_RS00285